Lactobacillus paracasei strain CAUH35 (Tjmoutinho/Lactobacillus): Phenylalanine, tyrosine and tryptophan biosynthesis
Organism: Lacticaseibacillus paracasei
7 reactions and 9 genes.
The model file names no subsystems; reactions are grouped by the subsystem or pathway that their identifiers have in BiGG, VMH, KEGG or MetaCyc, so a group may be only a fragment of its pathway.

reaction | equation | compartment | EC | gene rule | PMID
rxn01740_c: Shikimate:NADP+ 3-oxidoreductase | NADP + Shikimate ⇌ NADPH + H+ + 3-Dehydroshikimate | cytosol | 1.1.1.25, 1.1.1.282 | 1597_._19_._peg_._472 or 1597_._19_._peg_._474 | -
rxn01270_c: L-arogenate:2-oxoglutarate aminotransferase | Oxaloacetate + Pretyrosine ⇌ L-Aspartate + Prephenate | cytosol | 2.6.1.57, 2.6.1.78 | 1597_._19_._peg_._2154 or 1597_._19_._peg_._790 | -
rxn00791_c: N-(5-Phospho-D-ribosyl)anthranilate:pyrophosphate phosphoribosyl-transferase | Anthranilate + PRPP → PPi + H+ + N-5-phosphoribosyl-anthranilate | cytosol | 2.4.2.18 | 1597_._19_._peg_._62 | -
rxn02508_c: N-(5-Phospho-beta-D-ribosyl)anthranilate ketol-isomerase | N-5-phosphoribosyl-anthranilate ⇌ 1-(2-carboxyphenylamino)-1-deoxyribulose 5-phosphate | cytosol | 5.3.1.24 | 1597_._19_._peg_._60 | -
rxn02507_c: 1-(2-Carboxyphenylamino)-1-deoxy-D-ribulose-5-phosphate carboxy-lyase(cyclizing) | H+ + 1-(2-carboxyphenylamino)-1-deoxyribulose 5-phosphate → H2O + CO2 + Indoleglycerol phosphate | cytosol | 4.1.1.48 | 1597_._19_._peg_._61 | -
rxn01682_c: (1S,2R)-1-C-(indol-3-yl)glycerol 3-phosphate D-glyceraldehyde-3-phosphate-lyase | Indoleglycerol phosphate ⇌ Glyceraldehyde3-phosphate + indol | cytosol | 4.1.2.8, 4.2.1.20 | 1597_._19_._peg_._58 and 1597_._19_._peg_._59 | -
rxn00474_c: L-serine hydro-lyase (adding indole; L-tryptophan-forming) | L-Serine + indol → H2O + L-Tryptophan | cytosol | 4.2.1.122, 4.2.1.20 | 1597_._19_._peg_._58 and 1597_._19_._peg_._59 | -

Genes: 1597_._19_._peg_._58, 1597_._19_._peg_._59, 1597_._19_._peg_._472, 1597_._19_._peg_._474, 1597_._19_._peg_._2154, 1597_._19_._peg_._790, 1597_._19_._peg_._60, 1597_._19_._peg_._62, 1597_._19_._peg_._61